One subsystem of Path2Models BMID000000142400, a genome-scale metabolic model of Enterococcus casseliflavus EC20: 13 reactions and 12 genes.
The model assigns no subsystems; reactions are grouped by the KEGG pathway of their KEGG reaction, so a group may be only a fragment of its pathway. Arrows are two-way because the pipeline did not curate directions.

1. sn-Glycero-3-phosphoethanolamine glycerophosphohydrolase, EC 3.1.4.2, 3.1.4.46
   H2O + sn-glycero-3-phosphoethanolamine zwitterion <-> H(+) + ethanolamine + sn-glycerol 3-phosphate(2-)  (intracellular)
   Genes: ECBG_00042 or ECBG_02931
   KEGG R01470

2. acyl-CoA:sn-glycerol-3-phosphate 1-O-acyltransferase, EC 2.3.1.15
   CoA + 1-acyl-sn-glycerol 3-phosphate <-> acyl-CoA + sn-glycerol 3-phosphate(2-)  (intracellular)
   Genes: ECBG_01427 or ECBG_01963
   KEGG R00851

3. acyl-CoA:1-acyl-sn-glycerol-3-phosphate 2-O-acyltransferase, EC 2.3.1.51
   a 1,2-diacylglycerol-3-phosphate + CoA <-> 1-acyl-sn-glycerol 3-phosphate + acyl-CoA  (intracellular)
   Genes: ECBG_01988
   KEGG R02241

4. sn-Glycerol-3-phosphate:NAD+ 2-oxidoreductase, EC 1.1.1.261, 1.1.1.8, 1.1.1.94
   H(+) + NADH(2-) + glycerone phosphate <-> sn-glycerol 3-phosphate(2-) + NAD(+)  (intracellular)
   Genes: ECBG_00670
   KEGG R00842

5. sn-Glycerol-3-phosphate:NADP+ 2-oxidoreductase, EC 1.1.1.261, 1.1.1.94
   H(+) + NADPH + glycerone phosphate <-> NADP(+) + sn-glycerol 3-phosphate(2-)  (intracellular)
   Genes: ECBG_00670
   KEGG R00844

6. sn-Glycero-3-phosphocholine glycerophosphohydrolase, EC 3.1.4.2, 3.1.4.46
   H2O + L-alpha-glycerophosphocholine <-> H(+) + sn-glycerol 3-phosphate(2-) + choline  (intracellular)
   Genes: ECBG_00042 or ECBG_02931
   KEGG R01030

7. CDP-diacylglycerol:sn-glycerol-3-phosphate 3-phosphatidyltransferase, EC 2.7.8.5
   H(+) + CMP + 3-(3-sn-phosphatidyl)-sn-glycerol 1-phosphate <-> a CDP-diacylglycerol + sn-glycerol 3-phosphate(2-)  (intracellular)
   Genes: ECBG_01186 or ECBG_02177
   KEGG R01801

8. CTP:phosphatidate cytidyltransferase, EC 2.7.7.41
   H(+) + diphosphate(3-) + a CDP-diacylglycerol <-> H(+) + a 1,2-diacylglycerol-3-phosphate + CTP(3-)  (intracellular)
   Genes: ECBG_01872
   KEGG R01799

9. ATP:1,2-diacylglycerol 3-phosphotransferase, EC 2.7.1.107
   H(+) + a 1,2-diacylglycerol-3-phosphate + ADP <-> ATP + 1,2-diacyl-sn-glycerol  (intracellular)
   Genes: ECBG_00715
   KEGG R02240

10. 1,2-diacyl-sn-glycerol 3-phosphate phosphohydrolase, EC 3.1.3.4, 3.1.3.81
   1,2-diacyl-sn-glycerol + phosphate <-> a 1,2-diacylglycerol-3-phosphate + H2O  (intracellular)
   Genes: ECBG_00715
   KEGG R02239

11. CTP:1,2-diacyl-sn-glycerol 3-phosphotransferase, EC 2.7.1.174
   H(+) + a 1,2-diacylglycerol-3-phosphate + CDP <-> 1,2-diacyl-sn-glycerol + CTP(3-)  (intracellular)
   Genes: ECBG_00715
   KEGG R09944

12. CDP-diacylglycerol:phosphatidylglycerol 3-phosphatidyltransferase, EC 2.7.8.-, 2.7.8.5
   H(+) + CMP + a cardiolipin <-> a CDP-diacylglycerol + sn-glycerol 3-phosphate(2-)  (intracellular)
   Genes: ECBG_01003 or ECBG_02825
   KEGG R02030

13. R07390, EC 2.7.8.-
   alditol + a cardiolipin <-> 2 sn-glycerol 3-phosphate(2-)  (intracellular)
   Genes: ECBG_01003 or ECBG_02825
   KEGG R07390

Subsystem: Glycerophospholipid metabolism